One subsystem of KBase model GCF_000019845.1, a genome-scale metabolic model of Beijerinckia indica subsp. indica ATCC 9039: 13 reactions and 7 genes.
The model file names no subsystems; reactions are grouped by the subsystem or pathway that their identifiers have in BiGG, VMH, KEGG or MetaCyc, so a group may be only a fragment of its pathway.

reaction | equation | compartment | EC | gene rule | PMID
solanesyl-diphosphate:4-hydroxybenzoate nonaprenyltransferase | 4-Hydroxybenzoate + Solanesyl diphosphate <-> PPi + H+ + Nonaprenyl-4-hydroxybenzoate | cytosol | 2.5.1.39 | BIND_RS11360 | -
L-Tyrosine:2-oxoglutarate aminotransferase | 2-Oxoglutarate + L-Tyrosine <-> L-Glutamate + p-hydroxyphenylpyruvate | cytosol | 2.6.1.1, 2.6.1.5, 2.6.1.57 | (BIND_RS00395 and BIND_RS16265) or BIND_RS18300 or BIND_RS01560 | -
all-trans-octaprenyl-diphosphate:4-hydroxybenzoate 3-octaprenyltransferase | 4-Hydroxybenzoate + Farnesylfarnesylgeraniol -> PPi + H+ + 3-Octaprenyl-4-hydroxybenzoate | cytosol | 2.5.1.-, 2.5.1.39 | BIND_RS11360 | -
3-octaprenyl-4-hydroxybenzoate carboxy-lyase | H+ + 3-Octaprenyl-4-hydroxybenzoate -> CO2 + 2-Octaprenylphenol | cytosol | 4.1.1.- | - | -
rxn03394 | NADPH + O2 + H+ + 2-Octaprenylphenol -> H2O + NADP + 2-Octaprenyl-6-hydroxyphenol | cytosol | 1.14.13.- | BIND_RS14665 | -
S-adenosyl-L-methionine:3-(all-trans-octaprenyl)benzene-1,2-diol 2-O-methyltransferase | S-Adenosyl-L-methionine + 2-Octaprenyl-6-hydroxyphenol <-> S-Adenosyl-homocysteine + H+ + 2-Octaprenyl-6-methoxyphenol | cytosol | 2.1.1.222 | BIND_RS10165 | -
3-demethylubiquinone-9 3-o-methyltransferase | S-Adenosyl-L-methionine + 2-Octaprenyl-3-methyl-5-hydroxy-6-methoxy-1,4-benzoquinone <-> S-Adenosyl-homocysteine + H+ + Ubiquinone-8 | cytosol | 2.1.1.64 | BIND_RS10165 | -
Chorismate hydroxymutase | Chorismate -> Isochorismate | cytosol | 5.4.4.2, 5.4.99.6 | - | -
(1R,6R)-6-hydroxy-2-succinylcyclohexa-2,4-diene-1-carboxylate hydrolyase (2-succinylbenzoate-forming) | SHCHC -> H2O + Succinylbenzoate | cytosol | 4.2.1.113 | - | -
O-Succinylbenzoate:CoA ligase (AMP-forming) | ATP + CoA + Succinylbenzoate -> PPi + AMP + H+ + Succinylbenzoyl-CoA | cytosol | 6.2.1.26 | - | -
O-Succinylbenzoyl-CoA 1,4-dihydroxy-2-naphthoate-lyase | Succinylbenzoyl-CoA -> CoA + 1-4-Dihydroxy-2-naphthoate | cytosol | 4.1.3.36 | - | -
rxn03397_c0 | S-Adenosyl-L-methionine + 2-Octaprenyl-6-methoxy-1,4-benzoquinone -> S-Adenosyl-homocysteine + H+ + 2-Octaprenyl-3-methyl-6-methoxy-1,4-benzoquinone | cytosol | 2.1.1.201 | - | -
2-Octaprenyl-3-methyl-6-methoxy-1,4-benzoquinone ,NADPH2:oxygen oxidoreductase | NADPH + O2 + H+ + 2-Octaprenyl-3-methyl-6-methoxy-1,4-benzoquinone -> H2O + NADP + 2-Octaprenyl-3-methyl-5-hydroxy-6-methoxy-1,4-benzoquinone | cytosol | 1.14.13.- | - | -

Genes: BIND_RS10165, BIND_RS11360, BIND_RS00395, BIND_RS16265, BIND_RS18300, BIND_RS01560, BIND_RS14665

Subsystem: Ubiquinone and other terpenoid-quinone biosynthesis